Dioxin degradation - Mycobacterium tuberculosis Beijing/NITR203
KEGG pathway mtj00621
Organism: Mycobacterium tuberculosis Beijing/NITR203 (Prokaryotes > Bacteria > Actinomycetota > Mycobacterium)
Derived from the reference map by orthology, which does not show that the pathway is active here.
Class: Metabolism > Xenobiotics biodegradation and metabolism

Reactions
  2-Hydroxy-2,4-pentadienoate => 4-Hydroxy-2-oxopentanoate. 2-Hydroxy-2,4-pentadienoate + H2O <=> 4-Hydroxy-2-oxopentanoate (R02601, EC 4.2.1.80). Catalysed by 2-keto-4-pentenoate hydratase: J112_19040.
  4-Hydroxy-2-oxopentanoate => Pyruvate + Acetaldehyde. Acetaldehyde + Pyruvate <=> 4-Hydroxy-2-oxopentanoate (R00750, EC 4.1.3.39). Catalysed by 4-hydroxy 2-oxovalerate aldolase: J112_18655, J112_19030.
  Acetaldehyde => Acetyl-CoA. Acetaldehyde + CoA + NAD+ <=> Acetyl-CoA + NADH + H+ (R00228, EC 1.2.1.10). Catalysed by acetaldehyde dehydrogenase: J112_19035.
